Pathway: Vitamin B6 metabolism - Pseudomonas putida GB-1
KEGG pathway ppg00750
Organism: Pseudomonas putida GB-1 (Prokaryotes > Bacteria > other Gammaproteobacteria > Pseudomonas)
The steps and any description are KEGG's general ones. This genome's genes are matched to them by orthology.
Class: Metabolism > Metabolism of cofactors and vitamins

## Pyridoxal phosphate biosynthesis, erythrose-4P => pyridoxal-P (module M00124, complete in this genome)
1. D-Erythrose 4-phosphate <=> 4-Phospho-D-erythronate. D-Erythrose 4-phosphate + NAD+ + H2O <=> 4-Phospho-D-erythronate + NADH + H+ (R01825, EC 1.2.1.72). Catalysed by D-erythrose 4-phosphate dehydrogenase: PputGB1_5013.
2. 4-Phospho-D-erythronate <=> 2-Oxo-3-hydroxy-4-phosphobutanoate. 4-Phospho-D-erythronate + NAD+ <=> 2-Oxo-3-hydroxy-4-phosphobutanoate + NADH + H+ (R04210, EC 1.1.1.290). Catalysed by erythronate-4-phosphate dehydrogenase: PputGB1_1657.
3. 2-Oxo-3-hydroxy-4-phosphobutanoate <=> O-Phospho-4-hydroxy-L-threonine. O-Phospho-4-hydroxy-L-threonine + 2-Oxoglutarate <=> 2-Oxo-3-hydroxy-4-phosphobutanoate + L-Glutamate (R05085, EC 2.6.1.52). Catalysed by phosphoserine aminotransferase: PputGB1_1359.
4. O-Phospho-4-hydroxy-L-threonine => 2-Amino-3-oxo-4-phosphonooxybutyrate. O-Phospho-4-hydroxy-L-threonine + NAD+ <=> 2-Amino-3-oxo-4-phosphonooxybutyrate + NADH + H+ (R05681, EC 1.1.1.262). Catalysed by 4-hydroxythreonine-4-phosphate dehydrogenase: PputGB1_0433.
5. 2-Amino-3-oxo-4-phosphonooxybutyrate => 3-Amino-2-oxopropyl phosphate. 2-Amino-3-oxo-4-phosphonooxybutyrate <=> 3-Amino-2-oxopropyl phosphate + CO2 (R07406, EC 1.1.1.262). Catalysed by 4-hydroxythreonine-4-phosphate dehydrogenase: PputGB1_0433.
6. 3-Amino-2-oxopropyl phosphate => Pyridoxine phosphate. 3-Amino-2-oxopropyl phosphate + 1-Deoxy-D-xylulose 5-phosphate <=> Pyridoxine phosphate + Orthophosphate + 2 H2O (R05838, EC 2.6.99.2). Catalysed by pyridoxine 5-phosphate synthase: PputGB1_4371.
7. Pyridoxine phosphate => Pyridoxal phosphate. Pyridoxine phosphate + Oxygen <=> Hydrogen peroxide + Pyridoxal phosphate (R00278, EC 1.4.3.5). Catalysed by pyridoxamine 5'-phosphate oxidase: PputGB1_2125, PputGB1_4286.

## Further reactions
O-Phospho-4-hydroxy-L-threonine => 4-Hydroxy-L-threonine. O-Phospho-4-hydroxy-L-threonine + H2O <=> 4-Hydroxy-L-threonine + Orthophosphate (R05086, EC 4.2.3.1). Catalysed by threonine synthase: PputGB1_1076.
Pyridoxal => Pyridoxal phosphate. ATP + Pyridoxal <=> ADP + Pyridoxal phosphate (R00174, EC 2.7.1.35). Catalysed by pyridoxine kinase: PputGB1_5406.
Pyridoxine <=> Pyridoxal. Pyridoxine + Oxygen <=> Pyridoxal + Hydrogen peroxide (R01711, EC 1.4.3.5). Catalysed by pyridoxamine 5'-phosphate oxidase: PputGB1_2125, PputGB1_4286.
Pyridoxine => Pyridoxine phosphate. ATP + Pyridoxine <=> ADP + Pyridoxine phosphate (R01909, EC 2.7.1.35). Catalysed by pyridoxine kinase: PputGB1_5406.
Pyridoxamine phosphate => Pyridoxal phosphate. Pyridoxamine phosphate + H2O + Oxygen <=> Pyridoxal phosphate + Ammonia + Hydrogen peroxide (R00277, EC 1.4.3.5). Catalysed by pyridoxamine 5'-phosphate oxidase: PputGB1_2125, PputGB1_4286.
Pyridoxamine <=> Pyridoxal. Pyridoxamine + H2O + Oxygen <=> Pyridoxal + Ammonia + Hydrogen peroxide (R01710, EC 1.4.3.5). Catalysed by pyridoxamine 5'-phosphate oxidase: PputGB1_2125, PputGB1_4286.
Pyridoxamine => Pyridoxamine phosphate. ATP + Pyridoxamine <=> ADP + Pyridoxamine phosphate (R02493, EC 2.7.1.35). Catalysed by pyridoxine kinase: PputGB1_5406.

## Modules complete in this genome
Pyridoxal phosphate biosynthesis, erythrose-4P => pyridoxal-P (M00124)
